2026093.4 (emmamglass/Gardnerella_Pangenome): Exchange and demand reactions
Organism: Bifidobacteriaceae bacterium NR016
45 reactions.

Boundary reactions, extracellular, both ways: Ca2+; Cl-; Mn2+; Tetrathionate; Co3+; Squalene 2,3-oxide; L-Histidine; TPP; FADH2; Mg; 4MOP; Dethiobiotin; Na+; 3MOP; Phosphatidylethanolamine; Fe2+; K+; O2; Phosphate; H+; methymenaquinol 7; L-Alanine; L-Arginine; L-Asparagine; L-Aspartate; L-Cysteine; L-Glutamine; L-Glutamate; Glycine; L-Isoleucine; L-Leucine; L-Lysine; L-Methionine; L-Phenylalanine; L-Proline; L-Serine; L-Threonine; L-Tryptophan; L-Tyrosine; L-Valine; D-Glucose; Co2+; N2; Nitrite.
Boundary reactions, cytosol, leaves the system: Biomass.